# Propanoate metabolism - Shigella flexneri 2457T (serotype 2a)
KEGG pathway sfx00640
Organism: Shigella flexneri 2457T (serotype 2a) (Prokaryotes > Bacteria > Enterobacteria > Shigella)
Projected from a reference pathway through KEGG orthologs, so not all of it need apply to this organism.
Class: Metabolism > Carbohydrate metabolism

[Reactions]
  Propenoyl-CoA <=> 3-Hydroxypropionyl-CoA. 3-Hydroxypropionyl-CoA <=> Propenoyl-CoA + H2O (R03045, EC 4.2.1.17). Catalysed by 3-hydroxyacyl-CoA dehydrogenase / enoyl-CoA hydratase / 3-hydroxybutyryl-CoA epimerase: S2554; 3-hydroxyacyl-CoA dehydrogenase / enoyl-CoA hydratase / 3-hydroxybutyryl-CoA epimerase / enoyl-CoA isomerase: fadB (S3830).
  (R)-Methylmalonyl-CoA <=> Succinyl-CoA (R00833, EC 5.4.99.2). Catalysed by methylmalonyl-CoA mutase: sbm (S3102).
  (Z)-But-2-ene-1,2,3-tricarboxylate <=> (2S,3R)-3-Hydroxybutane-1,2,3-tricarboxylate. (2S,3R)-3-Hydroxybutane-1,2,3-tricarboxylate <=> (Z)-But-2-ene-1,2,3-tricarboxylate + H2O (R04425, EC 4.2.1.99). Catalysed by aconitate hydratase 2 / 2-methylisocitrate dehydratase: acnB (S0117); aconitate hydratase A / 2-methylisocitrate dehydratase: acnA (S1363).
  (2S,3R)-3-Hydroxybutane-1,2,3-tricarboxylate <=> Succinate. (2S,3R)-3-Hydroxybutane-1,2,3-tricarboxylate <=> Pyruvate + Succinate (R00409, EC 4.1.3.30). Catalysed by isocitrate/methylisocitrate lyase: aceA (S3649).
  Propanoyl phosphate <=> Propanoyl-CoA. Propanoyl-CoA + Orthophosphate <=> Propanoyl phosphate + CoA (R00921, EC 2.3.1.8). Catalysed by phosphate acetyltransferase: pta (S2508).
  2-Oxobutanoate <=> Propanoyl-CoA. 2-Oxobutanoate + CoA <=> Propanoyl-CoA + Formate (R06987, EC 2.3.1.54). Catalysed by formate C-acetyltransferase: pflB (S0962), tdcE (S3366).
  Enzyme N6-(dihydrolipoyl)lysine => Enzyme N6-(lipoyl)lysine. Enzyme N6-(dihydrolipoyl)lysine + NAD+ <=> Enzyme N6-(lipoyl)lysine + NADH + H+ (R07618, EC 1.8.1.4). Catalysed by dihydrolipoyl dehydrogenase: lpdA (S0115).
  Propanoate <=> Propanoyl phosphate. ATP + Propanoate <=> ADP + Propanoyl phosphate (R01353, EC 2.7.2.1, 2.7.2.15). Catalysed by acetate kinase: ackA (S2507); propionate kinase: tdcD (S3367).
  Propenoyl-CoA => Propanoyl-CoA. Propanoyl-CoA + NADP+ <=> Propenoyl-CoA + NADPH + H+ (R00919, EC 1.3.1.-). Catalysed by acrylyl-CoA reductase (NADPH): yhdH (S3508).
  beta-Alanine <=> 3-Oxopropanoate. beta-Alanine + 2-Oxoglutarate <=> 3-Oxopropanoate + L-Glutamate (R00908, EC 2.6.1.19). Catalysed by 4-aminobutyrate aminotransferase: goaG (S1389); 4-aminobutyrate aminotransferase / (S)-3-amino-2-methylpropionate transaminase / 5-aminovalerate transaminase: gabT (S2874).
  Acetyl-CoA => Malonyl-CoA. ATP + Acetyl-CoA + HCO3- <=> ADP + Orthophosphate + Malonyl-CoA (R00742, EC 6.4.1.2). Catalysed by acetyl-CoA carboxylase, biotin carboxylase subunit: accC (S3511); acetyl-CoA carboxylase carboxyl transferase subunit alpha: accA (S0178); acetyl-CoA carboxylase carboxyl transferase subunit beta: accD (S2527); acetyl-CoA carboxylase biotin carboxyl carrier protein: accB (S3510).
  (S)-Methylmalonyl-CoA => Propanoyl-CoA. (S)-Methylmalonyl-CoA <=> Propanoyl-CoA + CO2 (R00923, EC 4.1.1.-). Catalysed by methylmalonyl-CoA decarboxylase: ygfG (S3104).
  Succinate <=> Succinyl-CoA. ATP + Succinate + CoA <=> ADP + Orthophosphate + Succinyl-CoA (R00405, EC 6.2.1.5). Catalysed by succinyl-CoA synthetase alpha subunit: sucD (S0581); succinyl-CoA synthetase beta subunit: sucC (S0582).
  Glycerone phosphate => Methylglyoxal. Glycerone phosphate <=> Methylglyoxal + Orthophosphate (R01016, EC 4.2.3.3). Catalysed by methylglyoxal synthase: mgsA (S1031).
  Methylglyoxal => Hydroxyacetone. Methylglyoxal + NADPH + H+ <=> Hydroxyacetone + NADP+ (R02528, EC 1.1.1.-). Catalysed by NADP-dependent alcohol dehydrogenase: yqhD (S3258).
  Propane-1,2-diol <=> (S)-Lactaldehyde. Propane-1,2-diol + NAD+ <=> (S)-Lactaldehyde + NADH + H+ (R02257, EC 1.1.1.77). Catalysed by lactaldehyde reductase: fucO (S3008).
  Methylglyoxal => Hydroxyacetone. Methylglyoxal + NADH + H+ <=> Hydroxyacetone + NAD+ (R10718, EC 1.1.1.-). Catalysed by methylglyoxal reductase: S1567.
